Pathway: Inositol phosphate metabolism - Bacillus amyloliquefaciens IT-45
KEGG pathway bami00562
Organism: Bacillus amyloliquefaciens IT-45 (Prokaryotes > Bacteria > Bacilli > Bacillus)
The steps and any description are KEGG's general ones. This genome's genes are matched to them by orthology.
Class: Metabolism > Carbohydrate metabolism

Reactions:
  1D-myo-Inositol 3-phosphate => myo-Inositol. 1D-myo-Inositol 3-phosphate + H2O <=> myo-Inositol + Orthophosphate (R01187, EC 3.1.3.25). Catalysed by myo-inositol-1(or 4)-monophosphatase: KSO_018595, KSO_012090.
  Inositol 1-phosphate => myo-Inositol. Inositol 1-phosphate + H2O <=> myo-Inositol + Orthophosphate (R01185, EC 3.1.3.25). Catalysed by myo-inositol-1(or 4)-monophosphatase: KSO_018595, KSO_012090.
  myo-Inositol <=> 2,4,6/3,5-Pentahydroxycyclohexanone. myo-Inositol + NAD+ <=> 2,4,6/3,5-Pentahydroxycyclohexanone + NADH + H+ (R01183, EC 1.1.1.18). Catalysed by myo-inositol 2-dehydrogenase / D-chiro-inositol 1-dehydrogenase: KSO_000730.
  2,4,6/3,5-Pentahydroxycyclohexanone <=> 3D-3,5/4-Trihydroxycyclohexane-1,2-dione. 2,4,6/3,5-Pentahydroxycyclohexanone <=> 3D-3,5/4-Trihydroxycyclohexane-1,2-dione + H2O (R02782, EC 4.2.1.44). Catalysed by inosose dehydratase: KSO_000720.
  3D-3,5/4-Trihydroxycyclohexane-1,2-dione => 5-Deoxy-D-glucuronate. 3D-3,5/4-Trihydroxycyclohexane-1,2-dione + H2O <=> 5-Deoxy-D-glucuronate (R08603, EC 3.7.1.22). Catalysed by 3D-(3,5/4)-trihydroxycyclohexane-1,2-dione acylhydrolase (decyclizing): KSO_000715.
  5-Deoxy-D-glucuronate <=> 2-Deoxy-5-keto-D-gluconic acid (R08503, EC 5.3.1.30). Catalysed by 5-deoxy-glucuronate isomerase: KSO_000705.
  2-Deoxy-5-keto-D-gluconic acid => 2-Deoxy-5-keto-D-gluconic acid 6-phosphate. 2-Deoxy-5-keto-D-gluconic acid + ATP <=> 2-Deoxy-5-keto-D-gluconic acid 6-phosphate + ADP (R05661, EC 2.7.1.92). Catalysed by 5-dehydro-2-deoxygluconokinase: KSO_000710.
  2-Deoxy-5-keto-D-gluconic acid 6-phosphate => Glycerone phosphate + 3-Oxopropanoate. 2-Deoxy-5-keto-D-gluconic acid 6-phosphate <=> 3-Oxopropanoate + Glycerone phosphate (R05378, EC 4.1.2.29). Catalysed by 6-phospho-5-dehydro-2-deoxy-D-gluconate aldolase: KSO_000745.
  3-Oxopropanoate => Acetyl-CoA. 3-Oxopropanoate + CoA + NAD+ <=> Acetyl-CoA + CO2 + NADH + H+ (R00705, EC 1.2.1.18, 1.2.1.27). Catalysed by malonate-semialdehyde dehydrogenase (acetylating) / methylmalonate-semialdehyde dehydrogenase: KSO_000700.
  3-Oxopropanoate => Acetyl-CoA. 3-Oxopropanoate + CoA + NADP+ <=> Acetyl-CoA + CO2 + NADPH + H+ (R00706, EC 1.2.1.18). Catalysed by malonate-semialdehyde dehydrogenase (acetylating) / methylmalonate-semialdehyde dehydrogenase: KSO_000700.
  Glycerone phosphate => D-Glyceraldehyde 3-phosphate. D-Glyceraldehyde 3-phosphate <=> Glycerone phosphate (R01015, EC 5.3.1.1). Catalysed by triosephosphate isomerase (TIM): tpiA (KSO_003490).
  myo-Inositol 4-phosphate => myo-Inositol. myo-Inositol 4-phosphate + H2O <=> myo-Inositol + Orthophosphate (R01186, EC 3.1.3.25). Catalysed by myo-inositol-1(or 4)-monophosphatase: KSO_018595, KSO_012090.
  Phytic acid => D-myo-Inositol 1,2,4,5,6-pentakisphosphate. Phytic acid + H2O <=> D-myo-Inositol 1,2,4,5,6-pentakisphosphate + Orthophosphate (R03371, EC 3.1.3.8). Catalysed by 3-phytase: KSO_009520.
  1D-chiro-Inositol <=> 1-Keto-D-chiro-inositol. 1D-chiro-Inositol + NAD+ <=> 1-Keto-D-chiro-inositol + NADH + H+ (R09951, EC 1.1.1.369). Catalysed by myo-inositol 2-dehydrogenase / D-chiro-inositol 1-dehydrogenase: KSO_000730.
  1-Keto-D-chiro-inositol <=> 2,4,6/3,5-Pentahydroxycyclohexanone (R09952, EC 5.3.99.11). Catalysed by 2-keto-myo-inositol isomerase: KSO_000740.
  scyllo-Inositol <=> 2,4,6/3,5-Pentahydroxycyclohexanone. scyllo-Inositol + NAD+ <=> 2,4,6/3,5-Pentahydroxycyclohexanone + NADH + H+ (R09953, EC 1.1.1.370). Catalysed by scyllo-inositol 2-dehydrogenase (NAD+): KSO_014360.
  scyllo-Inositol <=> 2,4,6/3,5-Pentahydroxycyclohexanone. scyllo-Inositol + NADP+ <=> 2,4,6/3,5-Pentahydroxycyclohexanone + NADPH + H+ (R09954, EC 1.1.1.371, 1.1.1.-). Catalysed by scyllo-inositol 2-dehydrogenase (NADP+): KSO_003795; scyllo-inositol 2-dehydrogenase (NADP+): KSO_005040.
